Lactobacillus brevis strain TMW 1.2113 (Tjmoutinho/Lactobacillus): Peptidoglycan biosynthesis
Organism: Levilactobacillus brevis
7 reactions and 4 genes.
The model file names no subsystems; reactions are grouped by the subsystem or pathway that their identifiers have in BiGG, VMH, KEGG or MetaCyc, so a group may be only a fragment of its pathway.

- ATP + L-Lysine + UDP-N-acetylmuramoyl-L-alanyl-D-glutamate ⇌ ADP + Phosphate + H+ + UDP-N-acetylmuramoyl-L-alanyl-D-glutamyl-L-lysine in the cytosol. UDP-N-acetylmuramoyl-L-alanyl-D-glutamate:L-lysine gamma-ligase (ADP-forming) (EC 6.3.2.7), encoded by 1580__SBML_DOTvSBML_DOT__peg_._1628.
- H2O + Bactoprenyl diphosphate → Phosphate + 2 H+ + Undecaprenylphosphate in the cytosol. Undecaprenyl-diphosphate phosphohydrolase (EC 3.6.1.27), no gene assigned.
- Undecaprenylphosphate + UDPMurAc(oyl-L-Ala-D-gamma-Glu-L-Lys-D-Ala-D-Ala) ⇌ UMP + MurAc(oyl-L-Ala-D-gamma-Glu-L-Lys-D-Ala-D-Ala)-diphospho- undecaprenol in the cytosol. UDPMurAc(oyl-L-Ala-D-gamma-Glu-L-Lys-D-Ala-D-Ala):undecaprenyl-phosphate phospho-N-acetylmuramoyl-pentapeptide-transferase (EC 2.7.8.13), encoded by 1580__SBML_DOTvSBML_DOT__peg_._1158.
- Undecaprenylphosphate + UDP-N-acetylmuramoyl-L-alanyl-D-glutamyl-6-carboxy-L-lysyl-D-alanyl- D-alanine ⇌ UMP + Undecaprenyl-diphospho-N-acetylmuramoyl-L-alanyl-D-glutamyl-meso-2-6-diaminopimeloyl-D-alanyl-D-alanine in the cytosol. UDP-N-acetylmuramoyl-L-alanyl-gamma-D-glutamyl-meso-2,6-diaminopimeloyl-D-alanyl-D-alanine:undecaprenyl-phosphate phospho-N-acetylmuramoyl-pentapeptide-transferase (EC 2.7.8.13), encoded by 1580__SBML_DOTvSBML_DOT__peg_._1158.
- UDP-N-acetylglucosamine + Undecaprenyl-diphospho-N-acetylmuramoyl-L-alanyl-D-glutamyl-meso-2-6-diaminopimeloyl-D-alanyl-D-alanine ⇌ UDP + Undecaprenyl-diphospho-N-acetylmuramoyl--N-acetylglucosamine-L-ala-D-glu-meso-2-6-diaminopimeloyl-D-ala-D-ala in the cytosol. UDP-N-acetyl-D-glucosamine:undecaprenyl-diphospho-N-acetylmuramoyl-L-alanyl-gamma-D-glutamyl-meso-2,6-diaminopimeloyl-D-alanyl-D-alanine 4-beta-N-acetylglucosaminlytransferase (EC 2.4.1.227), encoded by 1580__SBML_DOTvSBML_DOT__peg_._1160.
- UDP-N-acetylglucosamine + MurAc(oyl-L-Ala-D-gamma-Glu-L-Lys-D-Ala-D-Ala)-diphospho- undecaprenol ⇌ UDP + Undecaprenyl-diphospho-N-acetylmuramoyl-(N-acetylglucosamine)-L-alanyl-gamma-D-glutamyl-L-lysyl-D-alanyl-D-alanine in the cytosol. UDP-N-acetyl-D-glucosamine:N-acetyl-alpha-D-muramyl(oyl-L-Ala-gamma-D-Glu-L-Lys-D-Ala-D-Ala)-diphosphoundecaprenol 4-beta-N-acetylglucosaminlytransferase (EC 2.4.1.227), encoded by 1580__SBML_DOTvSBML_DOT__peg_._1160.
- ATP + NH3 + Undecaprenyl-diphospho-N-acetylmuramoyl-(N-acetylglucosamine)-L-alanyl-gamma-D-glutamyl-L-lysyl-D-alanyl-D-alanine → ADP + Phosphate + H+ + Undecaprenyl-diphospho-N-acetylmuramoyl-(N-acetylglucosamine)-L-alanyl-D-isoglutaminyl-L-lysyl-D-alanyl-D-alanine in the cytosol. Undecaprenyl-diphospho-N-acetylmuramoyl-(N-acetylglucosamine)-L-alanyl-gamma-D-glutamyl-L-lysyl-D-alanyl-D-alanine:ammonia ligase (ADP-forming) (EC 6.3.5.-), encoded by 1580__SBML_DOTvSBML_DOT__peg_._1619.